# Cardiolipin Biosynthesis CL(i-14:0/i-12:0/i-12:0/a-17:0) (SMP0061758, PW062710)

Organism: Homo sapiens
Category: Disease

## Description
Cardiolipin (CL) is an important component of the inner mitochondrial membrane where it constitutes about 20% of the total lipid composition. It is essential for the optimal function of numerous enzymes that are involved in mitochondrial energy metabolism. (Wikipedia) Cardiolipin biosynthesis occurs mainly in the mitochondria, but there also exists an alternative synthesis route for CDP-diacylglycerol that takes place in the endoplasmic reticulum. This second route may supplement this pathway. All membrane-localized enzymes are coloured dark green in the image. First, dihydroxyacetone phosphate (or glycerone phosphate) from glycolysis is used by the cytosolic enzyme glycerol-3-phosphate dehydrogenase [NAD(+)] to synthesize sn-glycerol 3-phosphate. Second, the mitochondrial outer membrane enzyme glycerol-3-phosphate acyltransferase esterifies an acyl-group to the sn-1 position of sn-glycerol 3-phosphate to form 1-acyl-sn-glycerol 3-phosphate (lysophosphatidic acid or LPA). Third, the enzyme 1-acyl-sn-glycerol-3-phosphate acyltransferase converts LPA into phosphatidic acid (PA or 1,2-diacyl-sn-glycerol 3-phosphate) by esterifying an acyl-group to the sn-2 position of the glycerol backbone. PA is then transferred to the inner mitochondrial membrane to continue cardiolipin synthesis. Fourth, magnesium-dependent phosphatidate cytidylyltransferase catalyzes the conversion of PA into CDP-diacylglycerol. Fifth, CDP-diacylglycerol--glycerol-3-phosphate 3-phosphatidyltransferase synthesizes phosphatidylglycerophosphate (PGP). Sixth, phosphatidylglycerophosphatase and protein-tyrosine phosphatase dephosphorylates PGP to form phosphatidylglycerol (PG). Last, cardiolipin synthase catalyzes the synthesis of cardiolipin by transferring a phosphatidyl group from a second CDP-diacylglycerol to PG. It requires a divalent metal cation cofactor. Newly synthesized cardiolipins undergo remodeling, a process carried out by the enzyme tafazzin. A mutated tafazzin gene disrupts this post-synthetic remodeling and causes Barth syndrome (BTHS), an X-linked human disease (PMID: 16973164). BTHS patients seem to lack acyl specificity and consequently, many potential cardiolipin species can exist (PMID: 16226238).

## Reactions and transport
1. NADH + Dihydroxyacetone phosphate + Hydrogen Ion => NAD + Glycerol 3-phosphate; enzyme: Glycerol-3-phosphate dehydrogenase [NAD(+)], cytoplasmic (GPD1)
2. Isotetradecanoyl-CoA + Glycerol 3-phosphate => Coenzyme A + LPA(i-14:0/0:0); enzyme: Glycerol-3-phosphate acyltransferase 1, mitochondrial (GPAM)
3. LPA(i-14:0/0:0) + Isododecanoyl-CoA => Coenzyme A + PA(i-14:0/i-12:0); enzyme: 1-acyl-sn-glycerol-3-phosphate acyltransferase epsilon (AGPAT5)
4. PA(i-14:0/i-12:0) + Cytidine triphosphate => CDP-DG(i-14:0/i-12:0) + Pyrophosphate; enzyme: Phosphatidate cytidylyltransferase 2 (CDS2); EC 2.7.7.41
5. CDP-DG(i-14:0/i-12:0) + Glycerol 3-phosphate => Cytidine monophosphate + PGP(i-14:0/i-12:0); enzyme: CDP-diacylglycerol--glycerol-3-phosphate 3-phosphatidyltransferase, mitochondrial (PGS1); EC 2.7.8.5
6. Water + PGP(i-14:0/i-12:0) => PG(i-14:0/i-12:0) + Phosphate; enzyme: Phosphatidylglycerophosphatase and protein-tyrosine phosphatase 1 (PTPMT1)
7. PG(i-14:0/i-12:0) + CDP-DG(i-12:0/a-17:0) => Cytidine monophosphate + CL(i-14:0/i-12:0/i-12:0/a-17:0); enzyme: Cardiolipin synthase (CRLS1)

## Linked pathways
Glycolysis via Dihydroxyacetone phosphate

## Proteins
Phosphatidate cytidylyltransferase 2 (CDS2, O95674); Cardiolipin synthase (CRLS1, Q9UJA2); CDP-diacylglycerol--glycerol-3-phosphate 3-phosphatidyltransferase, mitochondrial (PGS1, Q32NB8); Glycerol-3-phosphate acyltransferase 1, mitochondrial (GPAM, Q9HCL2); Glycerol-3-phosphate dehydrogenase [NAD(+)], cytoplasmic (GPD1, P21695); Phosphatidylglycerophosphatase and protein-tyrosine phosphatase 1 (PTPMT1, Q8WUK0); 1-acyl-sn-glycerol-3-phosphate acyltransferase epsilon (AGPAT5, Q9NUQ2)

## Metabolites
CDP-DG(i-12:0/a-17:0); CDP-DG(i-14:0/i-12:0); CL(i-14:0/i-12:0/i-12:0/a-17:0); Coenzyme A; Cytidine monophosphate; Cytidine triphosphate; Dihydroxyacetone phosphate; Glycerol 3-phosphate; Hydrogen Ion; Isododecanoyl-CoA; Isotetradecanoyl-CoA; LPA(i-14:0/0:0); NAD; NADH; PA(i-14:0/i-12:0); PG(i-14:0/i-12:0); PGP(i-14:0/i-12:0); Phosphate; Pyrophosphate; Water

## References
PMID 16678169, PMID 21173190, PMID 22409430, PMID 18238778, PMID 16460752, PMID 24549054, PMID 7772607, PMID 14702039, PMID 17974005